One subsystem of AGORA2 Streptococcus agalactiae BSU260, a genome-scale metabolic model of Streptococcus agalactiae BSU260, version 2.01: 12 reactions and 13 genes.

reaction | equation | compartment | EC | gene rule | PMID
ATP:2-deoxy-5-hydroxymethylcytidine-5-diphosphate phosphotransferase | 2-Deoxy-5-hydroxymethylcytidine-5-diphosphate + ATP ⇌ 2-Deoxy-5-hydroxymethylcytidine-5-triphosphate + ADP | cytosol | - | ndk [WP_000438313.1] | -
dCMP deaminase irreversible | dCMP + H2O + H+ → dUMP + Ammonium | cytosol | - | SAG0100_RS113340 | -
5-Nucleotidase (dUMP) | dUMP + H2O → Deoxyuridine + phosphate | cytosol | 3.1.3.5, 3.1.3.89 | SAG0100_RS121920 | -
dCTP aminohydrolase (dUMP-forming) | dCTP + 2 H2O → dUMP + Ammonium + Diphosphate | cytosol | - | SAG0100_RS114010 or WP_000526762.1 | -
DUTP Diphosphatase | dUTP + H2O → dUMP + H+ + Diphosphate | cytosol | 3.6.1.-, 3.6.1.23, 3.6.1.9 | (SAG0100_RS120045 or QOR44_RS00815 [WP_000049182.1]) or (WP_000905327.1 or SAG0100_RS120175) | -
5-Nucleotidase (UMP) | H2O + UMP → phosphate + Uridine | cytosol | 3.1.3.5 | SAG0100_RS121920 | -
Pyrimidine-Nucleoside Phosphorylase (Uracil) | phosphate + Uridine ⇌ alpha-D-Ribose 1-phosphate + uracil | cytosol | 2.4.2.2, 2.4.2.3 | udp [WP_001182060.1] or SAG0100_RS117120 or SAG0100_RS118815 | -
5-Nucleotidase (dCMP) | dCMP + H2O → Deoxycytidine + phosphate | cytosol | 3.1.3.5, 3.1.3.89 | SAG0100_RS121920 | -
Deoxycytidine Deaminase | Deoxycytidine + H2O + H+ → Deoxyuridine + Ammonium | cytosol | 3.5.4.5 | (WP_000526762.1 or SAG0100_RS114010) or SAG0100_RS118610 | -
5-Nucleotidase (CMP) | CMP + H2O → Cytidine + phosphate | cytosol | 3.1.3.5, 3.1.3.91 | SAG0100_RS121920 | -
Cytidine Deaminase | Cytidine + H2O + H+ → Ammonium + Uridine | cytosol | 3.5.4.5 | (WP_000526762.1 or SAG0100_RS114010) or SAG0100_RS118610 | -
5-Nucleotidase (dTMP) | dTMP + H2O → phosphate + Thymidine | cytosol | 3.1.3.35, 3.1.3.5, 3.1.3.89 | SAG0100_RS121920 | -

Genes: ndk, WP_000526762.1, SAG0100_RS114010, SAG0100_RS118610, SAG0100_RS113340, SAG0100_RS120045, QOR44_RS00815, WP_000905327.1, SAG0100_RS120175, SAG0100_RS121920, udp, SAG0100_RS117120, SAG0100_RS118815

Subsystem: Pyrimidine catabolism